One subsystem of Gut microbiome atlas model msp_0360, a genome-scale metabolic model of [Clostridium] asparagiforme == lavalense (metagenomic species pangenome msp_0360): 28 reactions.
The model file names no subsystems; reactions are grouped by the subsystem or pathway that their identifiers have in BiGG, VMH, KEGG or MetaCyc, so a group may be only a fragment of its pathway.

1. UDPglucose 4-epimerase, EC 5.1.3.2
   UDP-glucose <-> UDP-galactose  (cytosol)

2. UDP-D-galactopyranose furanomutase, EC 5.4.99.9
   UDP-galactose <-> UDP-D-galacto-1,4-furanose  (cytosol)

3. Galactosylglycerol galactohydrolase, EC 3.2.1.22
   H2O + Galactosylglycerol -> Glycerol + Galactose  (cytosol)

4. ATP:D-galactose 1-phosphotransferase, EC 2.7.1.6
   ATP + Galactose -> ADP + D-Galactose 1-phosphate  (cytosol)

5. D-Galactose:NAD+ 1-oxidoreductase, EC 1.1.1.21
   NADH + H+ + Galactose <-> NAD + Dulcose  (cytosol)

6. Protein-N(pai)-phosphohistidine:sugar N(pai)-phosphotransferase, EC 2.7.1.69
   H+ + Dulcose + Protein N-pros-phosphohistidine -> Galactitol 1-phosphate + Protein histidine  (cytosol)

7. D-Galactose:NADP+ 1-oxidoreductase, EC 1.1.1.21
   NADPH + H+ + Galactose <-> NADP + Dulcose  (cytosol)

8. 1-alpha-D-Galactosyl-myo-inositol galactohydrolase, EC 3.2.1.22
   H2O + Galactinol -> Galactose + L-Inositol  (cytosol)

9. Epimelibiose galactohydrolase, EC 3.2.1.22
   H2O + Epimelibiose -> Galactose + D-Mannose  (cytosol)

10. Melibiitol galactohydrolase, EC 3.2.1.22
   H2O + Melibiitol -> Galactose + Sorbitol  (cytosol)

11. D-Galactonate hydro-lyase, EC 4.2.1.6
   D-Galactonate -> H2O + 2-Dehydro-3-deoxy-D-galactonate  (cytosol)

12. ATP:2-dehydro-3-deoxy-galactonokinase, EC 2.7.1.58
   ATP + 2-Dehydro-3-deoxy-D-galactonate -> ADP + 2-Dehydro-3-deoxy-D-galactonate 6-phosphate  (cytosol)

13. 2-Dehydro-3-deoxy-D-galactonate-6-phosphate, EC 4.1.2.21
   2-Dehydro-3-deoxy-D-galactonate 6-phosphate <-> Pyruvate + Glyceraldehyde3-phosphate  (cytosol)

14. D-Galactose 6-phosphate ketol-isomerase, EC 5.3.1.26
   6-Phospho-D-galactose <-> D-Tagatose 6-phosphate  (cytosol)

15. ATP:D-tagatose-6-phosphate 1-phosphotransferase, EC 2.7.1.11, 2.7.1.144, 2.7.1.145, 2.7.1.56
   ATP + D-Tagatose 6-phosphate -> ADP + D-Tagatose 1,6-biphosphate  (cytosol)

16. ITP:D-Tagatose 6-phosphate 1-phosphotransferase, EC 2.7.1.11
   ITP + D-Tagatose 6-phosphate <-> IDP + D-Tagatose 1,6-biphosphate  (cytosol)

17. CTP:D-Tagatose 6-phosphate 1-phosphotransferase, EC 2.7.1.11
   CTP + D-Tagatose 6-phosphate -> CDP + D-Tagatose 1,6-biphosphate  (cytosol)

18. UTP:D-Tagatose 6-phosphate 1-phosphotransferase, EC 2.7.1.11
   UTP + D-Tagatose 6-phosphate -> UDP + D-Tagatose 1,6-biphosphate  (cytosol)

19. a-galactosidase (stachyose), EC 3.2.1.22
   H2O + Stachyose -> Galactose + Melitose  (cytosol)

20. Raffinose galactohydrolase, EC 3.2.1.22
   H2O + Melitose -> Sucrose + Galactose  (cytosol)

21. alpha-D-Glucoside glucohydrolase, EC 3.2.1.20, 3.2.1.26, 3.2.1.48
   H2O + Sucrose -> D-Glucose + D-Fructose  (cytosol)

22. Raffinose fructohydrolase, EC 3.2.1.26
   H2O + Melitose -> D-Fructose + Melibiose  (cytosol)

23. alpha-D-Glucoside glucohydrolase, EC 3.2.1.20, 3.2.1.22
   H2O + Melibiose -> D-Glucose + Galactose  (cytosol)

24. Stachyose fructohydrolase, EC 3.2.1.26
   H2O + Stachyose -> D-Fructose + Manninotriose  (cytosol)

25. rxn03838, EC 3.2.1.22
   H2O + Manninotriose -> Galactose + Melibiose  (cytosol)

26. Protein-N(pai)-phosphohistidine:N-Acetyl-D-galactosamine, EC 2.7.1.69
   H+ + N-Acetyl-D-chondrosamine + Protein N-pros-phosphohistidine -> N-Acetyl-D-galactosamine 6-phosphate + Protein histidine  (cytosol)

27. N-Acetyl-D-galactosamine 6-phosphate amidohydrolase, EC 3.5.1.25
   H2O + N-Acetyl-D-galactosamine 6-phosphate -> Acetate + D-Galactosamine 6-phosphate  (cytosol)

28. Protein-N(pai)-phosphohistidine:D-Galactosamine, EC 2.7.1.69
   H+ + D-Chondrosamine + Protein N-pros-phosphohistidine -> D-Galactosamine 6-phosphate + Protein histidine  (cytosol)

Subsystem: Galactose metabolism